SRR9221913.asm1 (Gibbons-Lab/2021_microbiome_course_data): Pyruvate metabolism
Organism: an organism or community that the file does not name
18 reactions and 20 genes.
The model file names no subsystems; reactions are grouped by the subsystem or pathway that their identifiers have in BiGG, VMH, KEGG or MetaCyc, so a group may be only a fragment of its pathway.

1. Acetate kinase (ACKr), EC 2.7.2.1, 2.7.2.15
   Acetate + ATP ⇌ Acetyl phosphate + ADP  (cytosol)
   Genes: k141_58_116

2. Phosphotransacetylase (PTAr), EC 2.3.1.8
   Acetyl-CoA + Phosphate ⇌ Acetyl phosphate + CoA  (cytosol)
   Genes: k141_47_5

3. Alcohol dehydrogenase (L-lactaldehyde) (ALCD22_L), EC 1.1.1.21, 1.1.1.6, 1.1.1.78
   L-Lactaldehyde + NAD+ ⇌ H+ + Methylglyoxal + NADH  (cytosol)

4. MLG
   Reduced glutathione + H+ + Methylglyoxal → S-lactoyl-glutathione  (cytosol)
   Genes: k141_26_158 or k141_52_312

5. SLGH
   H2O + S-lactoyl-glutathione → Reduced glutathione + 2 H+ + D-Lactate  (cytosol)
   Genes: k141_11_31

6. D-Lactaldehyde NAD+ oxidoreductase (glutathione-formylating) (LALDO)
   Reduced glutathione + D-Lactaldehyde + NAD+ ⇌ H+ + (R)-S-Lactoylglutathione + NADH  (cytosol)

7. D-lactate dehydrogenase (LDH_D), EC 1.1.1.28
   D-Lactate + NAD+ ⇌ H+ + NADH + Pyruvate  (cytosol)
   Genes: k141_52_164 or k141_52_165 or k141_52_313

8. Pyruvate formate lyase (PFL), EC 2.3.1.54
   CoA + Pyruvate → Acetyl-CoA + Formate  (cytosol)
   Genes: k141_0_28 or k141_27_40 or (k141_0_26 and k141_0_28) or (k141_0_28 and k141_27_40)

9. Acetaldehyde dehydrogenase (acetylating) (ACALD), EC 1.2.1.10
   Acetaldehyde + CoA + NAD+ ⇌ Acetyl-CoA + H+ + NADH  (cytosol)
   Genes: k141_52_14 or k141_53_93

10. Succinyl-CoA:acetate CoA transferase (SUCOAACTr), EC 2.8.3.18
   Acetate + Succinyl-CoA ⇌ Acetyl-CoA + Succinate  (cytosol)
   Genes: k141_0_104

11. Pyruvate flavodoxin oxidoreductase (PFOR), EC 1.2.7.-, 1.2.7.1
   CoA + Flavodoxin (oxidized) - obsolete + H+ + Pyruvate → Acetyl-CoA + CO2 + Flavodoxin (reduced) - obsolete  (cytosol)
   Genes: k141_52_257

12. Lactate racemase (LacR), EC 5.1.2.1
   L-Lactate ⇌ D-Lactate  (cytosol)
   Genes: k141_53_46

13. L LACD (L_LACD)
   2 Ferricytochrome c C42H52FeN8O6S2 + L-Lactate → 2 Ferrocytochrome c C42H53FeN8O6S2 + Pyruvate  (cytosol)
   Genes: k141_26_160

14. Sodium transport out via ABC system (NAabcO), EC 3.6.3.15, 3.6.3.7
   ATP [cytosol] + H2O [cytosol] + Sodium [cytosol] → ADP [cytosol] + H+ [cytosol] + Sodium [extracellular space] + Phosphate [cytosol]
   Genes: k141_26_132

15. Oxaloacetate decarboxylase (OAADC), EC 1.1.1.38, 1.1.1.40, 4.1.1.3
   H+ + Oxaloacetate → CO2 + Pyruvate  (cytosol)
   Genes: k141_47_5 or (k141_0_3 and k141_11_12)

16. Oxaloacetate decarboxylase sodium pump (OAADCS)
   H+ [cytosol] + 2 Sodium [cytosol] + Oxaloacetate [cytosol] → CO2 [cytosol] + 2 Sodium [periplasm] + Pyruvate [cytosol]
   Genes: k141_0_3 and k141_11_12

17. Alcohol dehydrogenase  reverse rxn  acetaldehyde   ethanol (ALCD2ir), EC 1.1.1.1, 1.1.1.71
   Acetaldehyde + H+ + NADH ⇌ Ethanol + NAD+  (cytosol)

18. Alcohol dehydrogenase (ethanol) (ALCD2x), EC 1.1.1.1, 1.1.1.71
   Ethanol + NAD+ ⇌ Acetaldehyde + H+ + NADH  (cytosol)
   Genes: k141_52_14 or k141_53_93

Genes: k141_52_14, k141_53_93, k141_58_116, k141_52_164, k141_52_165, k141_52_313, k141_26_160, k141_53_46, k141_26_158, k141_52_312, k141_26_132, k141_47_5, k141_0_3, k141_11_12, k141_0_28, k141_27_40, k141_0_26, k141_52_257, k141_11_31, k141_0_104